Other types of O-glycan biosynthesis in an organism that the file does not name
Subsystem of eciSM966_batch (ecModels, model), a genome-scale metabolic model of an organism that the file does not name. It holds 28 reactions and 11 genes.

1. G10614[c]+G10842[c]<=>G10620[c]+G10843[c], EC 2.4.1.-
   G10614 + G10842 => G10620 + G10843  (cytoplasm)
   Genes: MNN1 [KLMA_80063] or MNN1 [KLMA_80064] or PAN1 [KLMA_50368]

2. G10614[c]+G10842[c]<=>G10620[c]+G10843[c] (reversible), EC 2.4.1.-
   G10620 + G10843 => G10614 + G10842  (cytoplasm)
   Genes: MNN1 [KLMA_80063] or MNN1 [KLMA_80064] or PAN1 [KLMA_50368]

3. G10614[c]+G10843[c]<=>G10620[c]+G11055[c], EC 2.4.1.-
   G10614 + G10843 => G10620 + G11055  (cytoplasm)
   Genes: MNN1 [KLMA_80063] or MNN1 [KLMA_80064] or PAN1 [KLMA_50368]

4. G10614[c]+G10843[c]<=>G10620[c]+G11055[c] (reversible), EC 2.4.1.-
   G10620 + G11055 => G10614 + G10843  (cytoplasm)
   Genes: MNN1 [KLMA_80063] or MNN1 [KLMA_80064] or PAN1 [KLMA_50368]

5. G10614[c]+mannan[c]<=>G10620[c]+G10737[c], EC 2.4.1.-
   G10614 + mannan => G10620 + G10737  (cytoplasm)
   Genes: KTR1 [KLMA_70427] or KTR1 [KLMA_80225] or MNT2 [KLMA_30349]

6. G10614[c]+mannan[c]<=>G10620[c]+G10737[c] (reversible), EC 2.4.1.-
   G10620 + G10737 => G10614 + mannan  (cytoplasm)
   Genes: KTR1 [KLMA_70427] or KTR1 [KLMA_80225] or MNT2 [KLMA_30349]

7. dolichyl D-mannosyl phosphate[c]<=>dolichyl phosphate[c]+mannan[c] (reversible) (arm)
   dolichyl phosphate + H+ + mannan => pmet_r_0908_REV  (cytoplasm)
   Genes: PMT1 [KLMA_20657] or PMT2 [KLMA_30233] or PMT4 [KLMA_40486] or PMT6 [KLMA_40257] or PMT7 [KLMA_30539]

8. dolichyl D-mannosyl phosphate[c]<=>dolichyl phosphate[c]+mannan[c] (reversible) (No1)
   0.05176 prot_W0T6R7 + pmet_r_0908_REV => dolichyl D-mannosyl phosphate  (cytoplasm)
   Genes: PMT1 [KLMA_20657]

9. dolichyl D-mannosyl phosphate[c]<=>dolichyl phosphate[c]+mannan[c] (arm)
   dolichyl D-mannosyl phosphate => pmet_r_0908  (cytoplasm)
   Genes: PMT1 [KLMA_20657] or PMT2 [KLMA_30233] or PMT4 [KLMA_40486] or PMT6 [KLMA_40257] or PMT7 [KLMA_30539]

10. dolichyl D-mannosyl phosphate[c]<=>dolichyl phosphate[c]+mannan[c] (No1)
   pmet_r_0908 + 0.05176 prot_W0T6R7 => dolichyl phosphate + H+ + mannan  (cytoplasm)
   Genes: PMT1 [KLMA_20657]

11. dolichyl D-mannosyl phosphate[c]<=>dolichyl phosphate[c]+mannan[c] (No2)
   pmet_r_0908 + 0.05176 prot_W0T8Z8 => dolichyl phosphate + H+ + mannan  (cytoplasm)
   Genes: PMT2 [KLMA_30233]

12. dolichyl D-mannosyl phosphate[c]<=>dolichyl phosphate[c]+mannan[c] (No3)
   pmet_r_0908 + 0.05176 prot_W0TAS3 => dolichyl phosphate + H+ + mannan  (cytoplasm)
   Genes: PMT4 [KLMA_40486]

13. dolichyl D-mannosyl phosphate[c]<=>dolichyl phosphate[c]+mannan[c] (No4)
   pmet_r_0908 + 0.05176 prot_W0TBT3 => dolichyl phosphate + H+ + mannan  (cytoplasm)
   Genes: PMT6 [KLMA_40257]

14. dolichyl D-mannosyl phosphate[c]<=>dolichyl phosphate[c]+mannan[c] (No5)
   pmet_r_0908 + 0.05176 prot_W0TCL9 => dolichyl phosphate + H+ + mannan  (cytoplasm)
   Genes: PMT7 [KLMA_30539]

15. dolichyl D-mannosyl phosphate[c]<=>dolichyl phosphate[c]+mannan[c] (reversible) (No2)
   0.05176 prot_W0T8Z8 + pmet_r_0908_REV => dolichyl D-mannosyl phosphate  (cytoplasm)
   Genes: PMT2 [KLMA_30233]

16. dolichyl D-mannosyl phosphate[c]<=>dolichyl phosphate[c]+mannan[c] (reversible) (No3)
   0.05176 prot_W0TAS3 + pmet_r_0908_REV => dolichyl D-mannosyl phosphate  (cytoplasm)
   Genes: PMT4 [KLMA_40486]

17. dolichyl D-mannosyl phosphate[c]<=>dolichyl phosphate[c]+mannan[c] (reversible) (No4)
   0.05176 prot_W0TBT3 + pmet_r_0908_REV => dolichyl D-mannosyl phosphate  (cytoplasm)
   Genes: PMT6 [KLMA_40257]

18. dolichyl D-mannosyl phosphate[c]<=>dolichyl phosphate[c]+mannan[c] (reversible) (No5)
   0.05176 prot_W0TCL9 + pmet_r_0908_REV => dolichyl D-mannosyl phosphate  (cytoplasm)
   Genes: PMT7 [KLMA_30539]

19. G10614[c]+G10737[c]<=>G10620[c]+G10842[c], EC 2.4.1.-
   G10614 + G10737 => G10620 + G10842  (cytoplasm)
   Genes: KTR1 [KLMA_70427] or KTR1 [KLMA_80225] or MNT2 [KLMA_30349]

20. G10614[c]+G10737[c]<=>G10620[c]+G10842[c] (reversible), EC 2.4.1.-
   G10620 + G10842 => G10614 + G10737  (cytoplasm)
   Genes: KTR1 [KLMA_70427] or KTR1 [KLMA_80225] or MNT2 [KLMA_30349]

21. G10614[m]+G10842[m]<=>G10620[m]+G10843[m], EC 2.4.1.-
   G10614 + G10842 => G10620 + G10843  (mitochondrion)
   Genes: MNN1 [KLMA_80062]

22. G10614[m]+G10842[m]<=>G10620[m]+G10843[m] (reversible), EC 2.4.1.-
   G10620 + G10843 => G10614 + G10842  (mitochondrion)
   Genes: MNN1 [KLMA_80062]

23. G10614[m]+G10843[m]<=>G10620[m]+G11055[m], EC 2.4.1.-
   G10614 + G10843 => G10620 + G11055  (mitochondrion)
   Genes: MNN1 [KLMA_80062]

24. G10614[m]+G10843[m]<=>G10620[m]+G11055[m] (reversible), EC 2.4.1.-
   G10620 + G11055 => G10614 + G10843  (mitochondrion)
   Genes: MNN1 [KLMA_80062]

25. G10614[r]+mannan[r]<=>G10620[r]+G10737[r], EC 2.4.1.-
   G10614 + mannan => G10620 + G10737  (endoplasmic Reticulum)
   Genes: KTR3 [KLMA_10739] or YUR1 [KLMA_10350]

26. G10614[r]+mannan[r]<=>G10620[r]+G10737[r] (reversible), EC 2.4.1.-
   G10620 + G10737 => G10614 + mannan  (endoplasmic Reticulum)
   Genes: KTR3 [KLMA_10739] or YUR1 [KLMA_10350]

27. G10614[r]+G10737[r]<=>G10620[r]+G10842[r], EC 2.4.1.-
   G10614 + G10737 => G10620 + G10842  (endoplasmic Reticulum)
   Genes: KTR3 [KLMA_10739] or YUR1 [KLMA_10350]

28. G10614[r]+G10737[r]<=>G10620[r]+G10842[r] (reversible), EC 2.4.1.-
   G10620 + G10842 => G10614 + G10737  (endoplasmic Reticulum)
   Genes: KTR3 [KLMA_10739] or YUR1 [KLMA_10350]

Genes: MNN1, PAN1, KTR1, MNT2, KTR3, YUR1, PMT1, PMT2, PMT4, PMT6, PMT7